One subsystem of EMBL GEMs Bordetella genomosp 13 AU7206, a genome-scale metabolic model of Bordetella genomosp 13 AU7206: 6 reactions and 6 genes.
The model file names no subsystems; reactions are grouped by the subsystem or pathway that their identifiers have in BiGG, VMH, KEGG or MetaCyc, so a group may be only a fragment of its pathway.

reaction | equation | compartment | EC | gene rule | PMID
4 hydroxyphenylacetate 3 monooxygenase FADH2 | Flavin adenine dinucleotide reduced + O2 + 4-Hydroxyphenylacetate => Flavin adenine dinucleotide oxidized + H2O + 3-4-Dihydroxyphenylacetate | cytosol | 1.14.14.9 | WP_086080359.1 | -
3 4 dihydroxyphenylacetate 2 3 dioxygenase | O2 + 3-4-Dihydroxyphenylacetate => H+ + 2-Hydroxy-5-carboxymethylmuconate-Semialdehyde | cytosol | 1.13.11.15 | - | -
4 carboxy 2 hydroxymuconate 6 semialdehyde dehydrogenase | H2O + Nicotinamide adenine dinucleotide + 2-Hydroxy-5-carboxymethylmuconate-Semialdehyde => 2 H+ + Nicotinamide adenine dinucleotide - reduced + 5-Carboxymethyl-2-hydroxymuconate | cytosol | 1.2.1.60 | - | -
5 carboxy 2 oxohept 3 enedioate decarboxylation | H+ + 5-Carboxy-2-oxohept-3-enedioate => CO2 + 2-Hydroxyhepta-2-4-dienedioate | cytosol | - | WP_086077520.1 or WP_086077853.1 or WP_086080137.1 | -
2hh24dd hydratase | H2O + 2-Hydroxyhepta-2-4-dienedioate => 4-Hydroxy-2-ketopimelate | cytosol | - | WP_086077851.1 | -
4h2kpi Lyase | 4-Hydroxy-2-ketopimelate => Pyruvate + Succinic semialdehyde | cytosol | 4.1.2.52 | WP_086077850.1 | -

Subsystem: 4 hydroxyphenylacetate catabolism